One subsystem of Path2Models BMID000000140837, a genome-scale metabolic model of Brucella abortus (strain S19): 23 reactions and 45 genes.
The model assigns no subsystems; reactions are grouped by the KEGG pathway of their KEGG reaction, so a group may be only a fragment of its pathway. Arrows are two-way because the pipeline did not curate directions.

1. Acetyl-CoA:acetyl-CoA C-acetyltransferase, EC 2.3.1.16, 2.3.1.9
   CoA + acetoacetyl-CoA(4-) <=> 2 acetyl-CoA(4-)  (intracellular)
   Genes: BAbS19_I16650 or BAbS19_II04180 or BAbS19_II07320
   KEGG R00238

2. (S)-3-hydroxy-3-methylglutaryl-CoA acetoacetate-lyase (acetyl-CoA-forming), EC 4.1.3.4
   acetoacetate + acetyl-CoA(4-) <=> (3S)-3-hydroxy-3-methylglutaryl-CoA(5-)  (intracellular)
   Genes: BAbS19_I00140 or MetaCyc_GHI6_14_MONOMER
   KEGG R01360

3. Acetyl-CoA:formate C-acetyltransferase, EC 1.97.1.4, 2.3.1.54
   CoA + pyruvate <=> acetyl-CoA(4-) + formate  (intracellular)
   Genes: BAbS19_I10670 or BAbS19_I10680 or BAbS19_I10690 or BAbS19_I10700 or BAbS19_I17990 or BAbS19_II00310 or BAbS19_II06640 or BAbS19_II09690
   KEGG R00212

4. pyruvate:ferredoxin 2-oxidoreductase (CoA-acetylating), EC 1.2.7.-, 1.2.7.1
   H(+) + CO(2) + reduced ferredoxin + acetyl-CoA(4-) <=> CoA + oxidized ferredoxin + pyruvate  (intracellular)
   Genes: BAbS19_I10670 or BAbS19_I10680 or BAbS19_I10690 or BAbS19_I10700 or BAbS19_I17990 or BAbS19_II00310 or BAbS19_II06640 or BAbS19_II09690
   KEGG R01196

5. 4-aminobutyrate transaminase (pyruvate dependent), EC 2.6.1.-, 2.6.1.96
   4-oxobutanoate + L-alanine zwitterion <=> 4-aminobutanoate + pyruvate  (intracellular)
   Genes: BAbS19_I01810
   KEGG R10178

6. L-glutamate 1-carboxy-lyase (4-aminobutanoate-forming), EC 4.1.1.15, 4.1.1.19
   H(+) + L-glutamate <=> CO(2) + 4-aminobutanoate  (intracellular)
   Genes: BAbS19_II07990 or BAbS19_II08000 or MetaCyc_GHI6_2846_MONOMER
   KEGG R00261

7. 4-aminobutanoate:2-oxoglutarate aminotransferase, EC 2.6.1.19
   4-oxobutanoate + L-glutamate <=> 4-aminobutanoate + 2-oxoglutarate  (intracellular)
   Genes: BAbS19_I01810 or MetaCyc_GHI6_3097_MONOMER
   KEGG R01648

8. pyruvate:pyruvate acetaldehydetransferase (decarboxylating), EC 2.2.1.6, 4.1.3.18
   H(+) + 2 pyruvate <=> CO(2) + 2-acetyllactate  (intracellular)
   Genes: BAbS19_I13150 or BAbS19_I13160 or BAbS19_II02750 or MetaCyc_GHI6_1308_MONOMER or MetaCyc_GHI6_1309_MONOMER
   KEGG R00006, R00226

9. Glutaconyl-1-CoA carboxy-lyase, EC 1.3.8.6, 4.1.1.70
   H(+) + trans-glutaconyl-CoA <=> CO(2) + crotonoyl-CoA(4-)  (intracellular)
   Genes: MetaCyc_GHI6_1021_MONOMER
   KEGG R03028

10. (S)-3-Hydroxybutanoyl-CoA hydro-lyase, EC 4.2.1.-, 4.2.1.116, 4.2.1.17, 4.2.1.55
   H2O + crotonoyl-CoA(4-) <=> (S)-3-hydroxybutanoyl-CoA(4-)  (intracellular)
   Genes: BAbS19_I20460 or BAbS19_II04190 or MetaCyc_GHI6_3019_MONOMER or MetaCyc_GHI6_13_MONOMER or MetaCyc_GHI6_398_MONOMER or MetaCyc_GHI6_1926_MONOMER or MetaCyc_GHI6_2055_MONOMER
   KEGG R03026

11. (S)-3-Hydroxybutanoyl-CoA:NAD+ oxidoreductase, EC 1.1.1.157, 1.1.1.211, 1.1.1.35
   H(+) + NADH(2-) + acetoacetyl-CoA(4-) <=> (S)-3-hydroxybutanoyl-CoA(4-) + NAD(+)  (intracellular)
   Genes: BAbS19_II04190 or BAbS19_I18480 or BAbS19_II02060 or BAbS19_II09730
   KEGG R01975

12. (S)-3-Hydroxybutanoyl-CoA 3-epimerase, EC 5.1.2.3
   (R)-3-hydroxybutanoyl-CoA(4-) <=> (S)-3-hydroxybutanoyl-CoA(4-)  (intracellular)
   Genes: BAbS19_II04190
   KEGG R03276

13. (S)-3-Hydroxybutanoyl-CoA:NADP+ oxidoreductase, EC 1.1.1.157, 1.1.1.35
   H(+) + acetoacetyl-CoA(4-) + NADPH <=> (S)-3-hydroxybutanoyl-CoA(4-) + NADP(+)  (intracellular)
   Genes: BAbS19_I18480 or BAbS19_II02060 or BAbS19_II09730 or BAbS19_II04190
   KEGG R01976

14. Succinate-semialdehyde:NADP+ oxidoreductase, EC 1.2.1.16, 1.2.1.79
   2 H(+) + succinate(2-) + NADPH <=> 4-oxobutanoate + H2O + NADP(+)  (intracellular)
   Genes: BAbS19_I15500 or BAbS19_II07620 or MetaCyc_GHI6_2990_MONOMER or MetaCyc_GHI6_2532_MONOMER
   KEGG R00714

15. R03545, EC 1.1.1.-
   H(+) + butanal + NADPH <=> butan-1-ol + NADP(+)  (intracellular)
   KEGG R03545

16. R03544, EC 1.1.1.-
   H(+) + NADH(2-) + butanal <=> butan-1-ol + NAD(+)  (intracellular)
   KEGG R03544

17. (R)-3-Hydroxybutanoate:NAD+ oxidoreductase, EC 1.1.1.30
   (R)-3-hydroxybutanoate + NAD(+) <=> H(+) + NADH(2-) + acetoacetate  (intracellular)
   Genes: BAbS19_I16720 or MetaCyc_GHI6_1671_MONOMER
   KEGG R01361

18. Acetoacetate:CoA ligase (AMP-forming), EC 6.2.1.16
   diphosphate(3-) + acetoacetyl-CoA(4-) + AMP <=> CoA + acetoacetate + ATP  (intracellular)
   Genes: BAbS19_I00180
   KEGG R01357

19. Succinate-semialdehyde:NAD+ oxidoreductase, EC 1.2.1.16, 1.2.1.24
   2 H(+) + NADH(2-) + succinate(2-) <=> 4-oxobutanoate + H2O + NAD(+)  (intracellular)
   Genes: BAbS19_I15500 or BAbS19_II07620 or MetaCyc_GHI6_2532_MONOMER
   KEGG R00713

20. (3R)-3-Hydroxybutanoyl-CoA hydro-lyase, EC 1.1.1.36, 4.2.1.55
   H2O + crotonoyl-CoA(4-) <=> (R)-3-hydroxybutanoyl-CoA(4-)  (intracellular)
   KEGG R03027

21. Succinate:ubiquinone oxidoreductase, EC 1.3.5.1
   succinate(2-) + Ubiquinone <=> Ubiquinol + fumarate(2-)  (intracellular)
   Genes: BAbS19_I17820 or BAbS19_I17830 or BAbS19_I17840 or BAbS19_I17850
   KEGG R02164

22. ATP:butanoate 1-phosphotransferase, EC 2.7.2.7
   ATP + butyrate <=> butanoyl phosphate(2-) + ADP  (intracellular)
   KEGG R01688

23. butanoyl-CoA:phosphate butanoyltransferase, EC 2.3.1.19
   CoA + butanoyl phosphate(2-) <=> butanoyl-CoA + phosphate  (intracellular)
   KEGG R01174

Subsystem: Butanoate metabolism